One subsystem of Stanieria-Cyanosphaera (paromita98/RECONSTRUCTION-OF-GENOME-SCALE-METABOLIC-MODEL), a genome-scale metabolic model of Stanieria cyanosphaera: 5 reactions and 1 gene.

reaction | equation | compartment | EC | gene rule | PMID
D-Glucono-1,5-lactone lactonohydrolase | H2O + Gluconolactone -> H+ + GLCN | cytosol | 3.1.1.17, 3.1.1.18 | NC_019748_1_1670063_1670905 | -
L-Arabinono-1,5-lactone lactonohydrolase | H2O + L-Arabinono-1,5-lactone -> H+ + L-Arabinonate | cytosol | 3.1.1.17, 3.1.1.18 | NC_019748_1_1670063_1670905 | -
L-Gulono-1,4-lactone lactonohydrolase | H2O + L-Gulonolactone <-> H+ + Gulonate | cytosol | 3.1.1.17, 3.1.1.18 | NC_019748_1_1670063_1670905 | -
epsilon-Caprolactone lactonohydrolase | H2O + 2-Oxepanone -> H+ + 6-Hydroxyhexanoate | cytosol | 3.1.1.17, 3.1.1.18 | NC_019748_1_1670063_1670905 | -
L-Dehydroascorbate lactonohydrolase | H2O + Dehydroascorbate -> 2,3-Dioxo-L-gulonate | cytosol | 3.1.1.17, 3.1.1.18 | NC_019748_1_1670063_1670905 | -

Subsystem: L-ascorbate biosynthesis IV (animals, D-glucuronate pathway)